One subsystem of 24hDMCAPerturbationInput (HigherPlantsModelling/Frontiers-in-Plant-Science), a genome-scale metabolic model of an organism or community that the file does not name: 14 reactions.

1. CP1
   glucose <=> fructose  (d)

2. CP2
   UDP_glucose + fructose <=> UDP + sucrose  (d)

3. CP6
   0.037 fructose + 0.032 glucose + 0.0487 sucrose => sugars  (d)

4. CP4
   G6P <=> G1P  (d)

5. CP3
   G1P + UMP <=> H2O + UDP_glucose  (d)

6. CP5
   H2O + UDP <=> Phosphate + UMP  (d)

7. CP7
   0.167 ATP + 0.167 G6P => 0.167 ADP + 0.167 PPi + fibers  (d)

8. CP1_night
   glucose <=> fructose  (nucleus)

9. CP2_night
   UDP_glucose + fructose <=> UDP + sucrose  (nucleus)

10. CP6_night
   0.037 fructose + 0.032 glucose + 0.0487 sucrose => sugars  (nucleus)

11. CP4_night
   G6P <=> G1P  (nucleus)

12. CP3_night
   G1P + UMP <=> H2O + UDP_glucose  (nucleus)

13. CP5_night
   H2O + UDP <=> Phosphate + UMP  (nucleus)

14. CP7_night
   0.167 ATP + 0.167 G6P => 0.167 ADP + 0.167 PPi + fibers  (nucleus)

Subsystem: CarbohydrateBiosynthesis